E. coli iJR904 (bioasp/meneco-pp): Inorganic Ion Transport and Metabolism
Organism: an organism or community that the file does not name
80 reactions.
The model file names no subsystems; reactions are grouped by the subsystem or pathway that their identifiers have in BiGG, VMH, KEGG or MetaCyc, so a group may be only a fragment of its pathway.

- Silver [cytosol] + H+ [extraorganism] => H+ [cytosol] + Silver [extraorganism]. Silver transport out via proton antiport, no gene assigned.
- Aerobactin minus Fe3 + Iron (Fe3+) => arbtn-fe3 in the extraorganism. Aerobactin Fe-loading reaction (spontaneous), no gene assigned.
- Aerobactin minus Fe3 [cytosol] + H+ [periplasm] => H+ [cytosol] + Aerobactin minus Fe3 [periplasm]. Aerobactin secretion (to periplasm), no gene assigned.
- Arsenate + 2 Reduced glutathione => H2O + Oxidized glutathione + Arsenite in the cytosol. Arsenate reductase (EC 1.20.4.1), no gene assigned.
- 2 Coprogen + FADH2 => 2 H+ + 2 Fe2+ + FAD + 2 cpgn-un in the cytosol. Coprogen(Fe(III)) reductase, no gene assigned.
- Fe2+ [cytosol] + H+ [periplasm] => H+ [cytosol] + Fe2+ [periplasm]. Iron (Fe+2) transport out via proton antiport (periplasm), no gene assigned.
- ATP C10H12N5O13P3 [cytosol] + Fe2+ [periplasm] + H2O [cytosol] => ADP C10H12N5O10P2 [cytosol] + H+ [cytosol] + Phosphate [cytosol] + Fe2+ [cytosol]. Iron (II) transport via ABC system (periplasm), no gene assigned.
- 4 Fe2+ + 4 H+ + O2 => 2 H2O + 4 Iron (Fe3+) in the periplasm. Ferroxidase (EC 1.16.3.1), no gene assigned.
- 2 Coprogen + Reduced FMN => 2 H+ + FMN C17H19N4O9P + 2 Fe2+ + 2 cpgn-un in the cytosol. Coprogen(Fe(III)) reductase, no gene assigned.
- 2 Coprogen + Reduced riboflavin => 2 H+ + Riboflavin C17H20N4O6 + 2 Fe2+ + 2 cpgn-un in the cytosol. Coprogen(Fe(III)) reductase, no gene assigned.
- ATP C10H12N5O13P3 [cytosol] + Cu+ [cytosol] + H2O [cytosol] => ADP C10H12N5O10P2 [cytosol] + H+ [cytosol] + Cu+ [periplasm] + Phosphate [cytosol]. Copper (Cu +1) ABC transporter (periplasm) (EC 3.6.3.54), no gene assigned.
- 4 Cu+ + 4 H+ + O2 => 2 H2O + 4 Copper in the periplasm. Cuprous Oxidase (Cu+1) (EC 1.16.3), no gene assigned.
- Copper [periplasm] => Copper [cytosol]. Copper transport in via permease (no H+), no gene assigned.
- ATP C10H12N5O13P3 [cytosol] + Copper [cytosol] + H2O [cytosol] => ADP C10H12N5O10P2 [cytosol] + H+ [cytosol] + Phosphate [cytosol] + Copper [periplasm]. Copper (Cu+2) ABC transporter (periplasm) (EC 3.6.3, 3.6.3.4), no gene assigned.
- Hydrogen cyanide + Thiosulfate => Thiocyanate + Sulfite + H+ in the periplasm. Cyanide sulfurtransferase (periplasmic) (EC 2.8.1.1), no gene assigned.
- Reduced FMN + Isethionic acid + O2 => Sulfite + H+ + FMN C17H19N4O9P + Glycolaldehyde + H2O in the cytosol. FMNH2-dependent monooxygenase (EC 1.14.14.5), no gene assigned.
- Reduced FMN + Methanesulfonate + O2 => Sulfite + H+ + FMN C17H19N4O9P + Formaldehyde + H2O in the cytosol. FMNH2-dependent monooxygenase (methanesulfonate) (EC 1.14.14.34, 1.14.14.5, 1.14.14.), no gene assigned.
- Butanesulfonate + Reduced FMN + O2 => Sulfite + H+ + FMN C17H19N4O9P + H2O + Butanal C4H8O in the cytosol. FMNH2-dependent monooxygenase (butanesulfonate) (EC 1.14.14.5), no gene assigned.
- Reduced FMN + O2 + Sulfoacetate => Sulfite + H+ + FMN C17H19N4O9P + H2O + Glyoxylate in the cytosol. FMNH2-dependent monooxygenase (sulfoacetate), no gene assigned.
- ATP C10H12N5O13P3 [cytosol] + Ferric 2,3-dihydroxybenzoylserine [periplasm] + H2O [cytosol] => ADP C10H12N5O10P2 [cytosol] + H+ [cytosol] + Ferric 2,3-dihydroxybenzoylserine [cytosol] + Phosphate [cytosol]. Ferric 2,3-dihydroxybenzoylserine transport via ABC system (periplasm), no gene assigned.
- Ferric 2,3-dihydroxybenzoylserine => Iron (Fe3+) + 2,3-dihydroxybenzoylserine in the cytosol. Release of Fe(III) from ferric 2,3-dihydroxybenzoylserine, no gene assigned.
- ATP C10H12N5O13P3 [cytosol] + Fe(III)hydroxamate [periplasm] + H2O [cytosol] => ADP C10H12N5O10P2 [cytosol] + H+ [cytosol] + Fe(III)hydroxamate [cytosol] + Phosphate [cytosol]. Ferric-dicitrate transport via ABC system (periplasm), no gene assigned.
- FADH2 + 2 Fe(III)hydroxamate => 2 H+ + 2 fe3hox-un + 2 Fe2+ + FAD in the cytosol. Fe(III)hydroxamate reductase, no gene assigned.
- fe3hox-un [cytosol] + H+ [periplasm] => H+ [cytosol] + fe3hox-un [periplasm]. Fe(III)hydroxamate unloaded secretion, no gene assigned.
- fe3hox-un [periplasm] + H+ [periplasm] => H+ [cytosol] + fe3hox-un [extraorganism]. Fe(III)hydroxamate unloaded secretion (extracellular), no gene assigned.
- 2 Fe(III)hydroxamate + Reduced riboflavin => 2 H+ + 2 fe3hox-un + Riboflavin C17H20N4O6 + 2 Fe2+ in the cytosol. Fe(III)hydroxamate reductase, no gene assigned.
- ATP C10H12N5O13P3 [cytosol] + Ferrichrome [periplasm] + H2O [cytosol] => ADP C10H12N5O10P2 [cytosol] + H+ [cytosol] + Phosphate [cytosol] + Ferrichrome [cytosol]. Ferrichrome transport via ABC system (periplasm) (EC 3.6.3.34), no gene assigned.
- FADH2 + 2 Ferrichrome => 2 H+ + 2 fecrm-un + 2 Fe2+ + FAD in the cytosol. Ferrichrome reductase, no gene assigned.
- fecrm-un [cytosol] + H+ [periplasm] => fecrm-un [periplasm] + H+ [cytosol]. Ferrichrome (minus Fe) secretion (to periplasm), no gene assigned.
- fecrm-un [periplasm] + H+ [periplasm] => H+ [cytosol] + fecrm-un [extraorganism]. Ferrichrome (minus Fe) secretion (to extracellular), no gene assigned.
- Iron (Fe3+) + fecrm-un => Ferrichrome in the extraorganism. Ferrichrome Fe(III)-loading reaction (spontaneous), no gene assigned.
- 2 Ferrichrome + Reduced FMN => 2 H+ + FMN C17H19N4O9P + 2 fecrm-un + 2 Fe2+ in the cytosol. Ferrichrome reductase, no gene assigned.
- 2 Ferrichrome + Reduced riboflavin => 2 H+ + 2 fecrm-un + Riboflavin C17H20N4O6 + 2 Fe2+ in the cytosol. Ferrichrome reductase, no gene assigned.
- ATP C10H12N5O13P3 [cytosol] + Fe-enterobactin [periplasm] + H2O [cytosol] => ADP C10H12N5O10P2 [cytosol] + H+ [cytosol] + Phosphate [cytosol] + Fe-enterobactin [cytosol]. Fe-enterobactin transport via ABC system (periplasm) (EC 3.6.3.34), no gene assigned.
- Fe-enterobactin + 3 H2O => 3 H+ + Iron (Fe3+) + 3 2,3-dihydroxybenzoylserine in the cytosol. Enterochelin Esterase (Fe containing), no gene assigned.
- 2 Fe-enterobactin + Reduced FMN => 2 H+ + FMN C17H19N4O9P + 2 Enterochelin + 2 Fe2+ in the cytosol. Fe-enterobactin reduction (Fe(III)-unloading), no gene assigned.
- Enterochelin + 3 H2O => 3 H+ + 3 2,3-dihydroxybenzoylserine in the cytosol. Enterochelin Esterase (EC 3.1.1), no gene assigned.
- Enterochelin [periplasm] + H+ [periplasm] => H+ [cytosol] + Enterochelin [extraorganism]. Enterochelin transport (secretion periplasm), no gene assigned.
- Enterochelin + Iron (Fe3+) => Fe-enterobactin in the extraorganism. Enterobactin Fe(III) binding (spontaneous), no gene assigned.
- FADH2 + 2 Generic ferrioxamine-Fe-III => 2 H+ + 2 feoxam-un + 2 Fe2+ + FAD in the cytosol. Ferroxamine reductase, no gene assigned.
- feoxam-un [cytosol] + H+ [periplasm] => feoxam-un [periplasm] + H+ [cytosol]. Ferroxamine (minus Fe3) secretion (to periplasm), no gene assigned.
- feoxam-un [periplasm] + H+ [periplasm] => H+ [cytosol] + feoxam-un [extraorganism]. Ferroxamine (minus Fe3) secretion (to extracellular), no gene assigned.
- 2 Generic ferrioxamine-Fe-III + Reduced FMN => 2 H+ + FMN C17H19N4O9P + 2 feoxam-un + 2 Fe2+ in the cytosol. Ferroxamine reductase, no gene assigned.
- 2 Generic ferrioxamine-Fe-III + Reduced riboflavin => 2 H+ + 2 feoxam-un + Riboflavin C17H20N4O6 + 2 Fe2+ in the cytosol. Ferroxamine reductase, no gene assigned.
- Hydrogen sulfide + 2 O2 => 2 H+ + Sulfate in the cytosol. Hydrogen sulfide oxidation, no gene assigned.
- ATP C10H12N5O13P3 [cytosol] + H2O [cytosol] + Mercury charged 2 Hg [cytosol] => ADP C10H12N5O10P2 [cytosol] + H+ [cytosol] + Phosphate [cytosol] + Mercury charged 2 Hg [periplasm]. Mercury (Hg+2) ABC transporter (periplasm), no gene assigned.
- H+ [periplasm] + Mercury charged 2 Hg [cytosol] => H+ [cytosol] + Mercury charged 2 Hg [periplasm]. Mercury (Hg+2) transport out via proton antiport (periplasm), no gene assigned.
- 2 H+ [cytosol] + Magnesium [periplasm] <=> Magnesium [cytosol] + 2 H+ [periplasm]. Magnesium (Mg+2) transport in/out via proton antiport (periplasm), no gene assigned.
- ATP C10H12N5O13P3 [cytosol] + H2O [cytosol] + Magnesium [periplasm] => ADP C10H12N5O10P2 [cytosol] + H+ [cytosol] + Phosphate [cytosol] + Magnesium [cytosol]. Magnesium (Mg+2) ABC transporter (ubtake, periplasm) (EC 3.6.3.2), no gene assigned.
- ATP C10H12N5O13P3 [cytosol] + H2O [cytosol] + Molybdate [periplasm] => ADP C10H12N5O10P2 [cytosol] + Molybdate [cytosol] + H+ [cytosol] + Phosphate [cytosol]. Molybdate transport via ABC system (periplasm) (EC 3.6.3.29), no gene assigned.
- Nitrous oxide [periplasm] <=> Nitrous oxide [cytosol]. Nitrious oxide transport (diffusion), no gene assigned.
- 3 H+ [periplasm] + 2 Sodium [cytosol] => 3 H+ [cytosol] + 2 Sodium [periplasm]. Sodium proton antiporter (H:NA is 1.5) (periplasm), no gene assigned.
- 2 H+ [periplasm] + Sodium [cytosol] => 2 H+ [cytosol] + Sodium [periplasm]. Sodium proton antiporter (H:NA is 2) (periplasm), no gene assigned.
- H+ [periplasm] + Sodium [cytosol] => H+ [cytosol] + Sodium [periplasm]. Sodium transport out via proton antiport (cytoplasm to periplasm), no gene assigned.
- Ammonium [periplasm] <=> Ammonium [cytosol]. Ammonia reversible transport (periplasm), no gene assigned.
- Nitrite [cytosol] + Nitrate [periplasm] => Nitrate [cytosol] + Nitrite [periplasm]. Nitrate transport in via nitrite antiport (periplasm), no gene assigned.
- Nitric oxide [periplasm] <=> Nitric oxide [cytosol]. NO transport (diffusion), no gene assigned.
- O2 [periplasm] <=> O2 [cytosol]. O2 transport via diffusion (periplasm), no gene assigned.
- H+ [periplasm] + Phosphate [periplasm] <=> H+ [cytosol] + Phosphate [cytosol]. Phosphate reversible transport via symport (periplasm), no gene assigned.
- ATP C10H12N5O13P3 [cytosol] + H2O [cytosol] + Phosphate [periplasm] => ADP C10H12N5O10P2 [cytosol] + H+ [cytosol] + 2 Phosphate [cytosol]. Phosphate transport via ABC system (uptake, periplasm) (EC 3.6.3.27), no gene assigned.
- ATP C10H12N5O13P3 [cytosol] + H2O [cytosol] + Thiosulfate [periplasm] => ADP C10H12N5O10P2 [cytosol] + H+ [cytosol] + Phosphate [cytosol] + Thiosulfate [cytosol]. Thiosulfate transport via ABC system (periplasm) (EC 3.6.3.25), no gene assigned.
- ATP C10H12N5O13P3 [cytosol] + H2O [cytosol] + Tungstate [periplasm] => ADP C10H12N5O10P2 [cytosol] + H+ [cytosol] + Tungstate [cytosol] + Phosphate [cytosol]. Tungstate transport via ABC system (periplasm) (EC 3.6.3.55), no gene assigned.
- ATP C10H12N5O13P3 [cytosol] + Cadmium [cytosol] + H2O [cytosol] => ADP C10H12N5O10P2 [cytosol] + H+ [cytosol] + Cadmium [periplasm] + Phosphate [cytosol]. Cadmium (Cd+2) ABC transporter (periplasm) (EC 3.6.3.3, 3.6.3.46), no gene assigned.
- Cadmium [periplasm] => Cadmium [cytosol]. Cadmium (+2) transport in via permease (no H+), no gene assigned.
- Cadmium [cytosol] + H+ [periplasm] => H+ [cytosol] + Cadmium [periplasm]. Cadmium (Cd+2) transport out via proton antiport (periplasm), no gene assigned.
- ATP C10H12N5O13P3 [cytosol] + Co2+ [cytosol] + H2O [cytosol] => ADP C10H12N5O10P2 [cytosol] + H+ [cytosol] + Co2+ [periplasm] + Phosphate [cytosol]. Cobalt (Co+2) ABC transporter (periplasm), no gene assigned.
- Co2+ [periplasm] => Co2+ [cytosol]. Cobalt transport in via permease (no H+), no gene assigned.
- Co2+ [cytosol] + H+ [periplasm] => H+ [cytosol] + Co2+ [periplasm]. Cobalt (Co+2) transport out via proton antiport (periplasm), no gene assigned.
- ATP C10H12N5O13P3 [cytosol] + H2O [cytosol] + Potassium [periplasm] => ADP C10H12N5O10P2 [cytosol] + H+ [cytosol] + Phosphate [cytosol] + Potassium [cytosol]. Potassium ABC transporter (periplasm) (EC 3.6.3.10, 3.6.3.12), no gene assigned.
- H+ [periplasm] + Potassium [cytosol] => H+ [cytosol] + Potassium [periplasm]. Potassium transport out via proton antiport (periplasm), no gene assigned.
- H+ [periplasm] + Potassium [periplasm] => H+ [cytosol] + Potassium [cytosol]. Potassium transport in via proton symport (periplasm), no gene assigned.
- H+ [periplasm] + Manganese [cytosol] => H+ [cytosol] + Manganese [periplasm]. Manganese (Mn+2) transport out via proton antiport (periplasm), no gene assigned.
- Manganese [periplasm] => Manganese [cytosol]. Manganese transport in via permease (no H+), no gene assigned.
- ATP C10H12N5O13P3 [cytosol] + H2O [cytosol] + Nickel [cytosol] => ADP C10H12N5O10P2 [cytosol] + H+ [cytosol] + Phosphate [cytosol] + Nickel [periplasm]. Nickle (Ni+2) ABC transporter (periplasm) (EC 3.6.3.24), no gene assigned.
- Nickel [periplasm] => Nickel [cytosol]. Nickel (+2) transport in via permease (no H+), no gene assigned.
- H+ [periplasm] + Nickel [cytosol] => H+ [cytosol] + Nickel [periplasm]. Nickle (Ni+2) transport out via proton antiport (periplasm), no gene assigned.
- ATP C10H12N5O13P3 [cytosol] + H2O [cytosol] + Nickel [periplasm] => ADP C10H12N5O10P2 [cytosol] + H+ [cytosol] + Phosphate [cytosol] + Nickel [cytosol]. Nickel transport via ABC system (uptake, periplasm) (EC 3.6.3.24), no gene assigned.
- ATP C10H12N5O13P3 [cytosol] + H2O [cytosol] + Zinc [cytosol] => ADP C10H12N5O10P2 [cytosol] + H+ [cytosol] + Phosphate [cytosol] + Zinc [periplasm]. Zinc (Zn+2) ABC transporter, efflux (periplasm) (EC 3.6.3.5), no gene assigned.
- Zinc [periplasm] => Zinc [cytosol]. Zinc transport in via permease (no H+), no gene assigned.
- H+ [periplasm] + Zinc [cytosol] => H+ [cytosol] + Zinc [periplasm]. Zinc (Zn+2) transport out via proton antiport (periplasm), no gene assigned.